A KEGG organism pathway
Organism: Thermococcus piezophilus (Prokaryotes > Archaea > Methanobacteriota > Thermococcus)
Projected from a reference pathway through KEGG orthologs, so not all of it need apply to this organism.

Reaction sequence 1
Step 1: D-Fructose 6-phosphate <=> D-arabino-Hex-3-ulose 6-phosphate. D-arabino-Hex-3-ulose 6-phosphate <=> D-Fructose 6-phosphate (R05339, EC 5.3.1.27). Catalysed by 3-hexulose-6-phosphate synthase / 6-phospho-3-hexuloisomerase: A7C91_07685.
Step 2: D-arabino-Hex-3-ulose 6-phosphate <=> D-Ribulose 5-phosphate. D-Ribulose 5-phosphate + Formaldehyde <=> D-arabino-Hex-3-ulose 6-phosphate (R05338, EC 4.1.2.43). Catalysed by 3-hexulose-6-phosphate synthase / 6-phospho-3-hexuloisomerase: A7C91_07685.
Step 3: D-Ribulose 5-phosphate <=> D-Ribose 5-phosphate. D-Ribose 5-phosphate <=> D-Ribulose 5-phosphate (R01056, EC 5.3.1.6). Catalysed by ribose 5-phosphate isomerase A: A7C91_06790.

Reaction sequence 2 (genes listed for only part of it)
Step 1: Sulfate <=> Adenylyl sulfate. ATP + Sulfate <=> Diphosphate + Adenylyl sulfate (R00529, EC 2.7.7.4). Catalysed by sulfate adenylyltransferase: A7C91_03535.
Step 2: Adenylyl sulfate <=> 3'-Phosphoadenylyl sulfate. ATP + Adenylyl sulfate <=> ADP + 3'-Phosphoadenylyl sulfate (R00509, EC 2.7.1.25). Catalysed by adenylylsulfate kinase: A7C91_03550.
Step 3: 3'-Phosphoadenylyl sulfate <=> Sulfite. Thioredoxin + 3'-Phosphoadenylyl sulfate <=> Thioredoxin disulfide + Sulfite + Adenosine 3',5'-bisphosphate (R02021, EC 1.8.4.8). Catalysed by phosphoadenosine phosphosulfate reductase: A7C91_00385.
Step 4: Sulfite <=> Hydrogen sulfide. Reaction R00858 or R00859. No gene is listed for this step.

Further reactions
  (S)-Methylmalonyl-CoA <=> (R)-Methylmalonyl-CoA. (R)-Methylmalonyl-CoA <=> (S)-Methylmalonyl-CoA (R02765, EC 5.1.99.1). Catalysed by methylmalonyl-CoA/ethylmalonyl-CoA epimerase: A7C91_00875.
  (R)-Methylmalonyl-CoA <=> Succinyl-CoA (R00833, EC 5.4.99.2). Catalysed by methylmalonyl-CoA mutase, N-terminal domain: A7C91_01055; methylmalonyl-CoA mutase, C-terminal domain: A7C91_00885.
  Acetoacetyl-CoA <=> Acetyl-CoA. 2 Acetyl-CoA <=> CoA + Acetoacetyl-CoA (R00238, EC 2.3.1.9). Catalysed by acetyl-CoA C-acetyltransferase: A7C91_02130.
  Acetyl-CoA <=> Pyruvate. 2 Reduced ferredoxin + Acetyl-CoA + CO2 + 2 H+ <=> 2 Oxidized ferredoxin + Pyruvate + CoA (R01196, EC 1.2.7.1, 1.2.7.11). Catalysed by pyruvate ferredoxin oxidoreductase alpha subunit: porA (A7C91_04885); pyruvate ferredoxin oxidoreductase beta subunit: A7C91_04880; pyruvate ferredoxin oxidoreductase delta subunit: porD (A7C91_04890); 2-oxoglutarate/2-oxoacid ferredoxin oxidoreductase subunit alpha: A7C91_08935, A7C91_08950, A7C91_10485; 2-oxoglutarate/2-oxoacid ferredoxin oxidoreductase subunit beta: A7C91_08930, A7C91_08945, A7C91_10490; 2-oxoisovalerate/pyruvate ferredoxin oxidoreductase gamma subunit: A7C91_04910.
  Pyruvate <=> Phosphoenolpyruvate. ATP + Pyruvate + H2O <=> AMP + Phosphoenolpyruvate + Orthophosphate (R00199, EC 2.7.9.2). Catalysed by pyruvate, water dikinase: A7C91_06825.
  Pyruvate <=> Oxaloacetate. ATP + Pyruvate + HCO3- <=> ADP + Orthophosphate + Oxaloacetate (R00344, EC 6.4.1.1). Catalysed by pyruvate carboxylase subunit B: A7C91_00065.
  Succinyl-CoA <=> 2-Oxoglutarate. 2 Reduced ferredoxin + Succinyl-CoA + CO2 + 2 H+ <=> 2 Oxidized ferredoxin + 2-Oxoglutarate + CoA (R01197, EC 1.2.7.11, 1.2.7.3). Catalysed by 2-oxoglutarate/2-oxoacid ferredoxin oxidoreductase subunit alpha: A7C91_08935, A7C91_08950, A7C91_10485; 2-oxoglutarate/2-oxoacid ferredoxin oxidoreductase subunit beta: A7C91_08930, A7C91_08945, A7C91_10490; 2-oxoglutarate ferredoxin oxidoreductase subunit delta: A7C91_08955; 2-oxoglutarate ferredoxin oxidoreductase subunit gamma: A7C91_08925, A7C91_08940.
  (2S)-Ethylmalonyl-CoA <=> (2R)-Ethylmalonyl-CoA (R09979, EC 5.1.99.1). Catalysed by methylmalonyl-CoA/ethylmalonyl-CoA epimerase: A7C91_00875.
  2-Oxoglutarate <=> L-Glutamate. L-Glutamate + NADP+ + H2O <=> 2-Oxoglutarate + Ammonia + NADPH + H+ (R00248, EC 1.4.1.13, 1.4.1.3). Catalysed by glutamate dehydrogenase (NAD(P)+): A7C91_06760; glutamate synthase (NADPH) small chain: A7C91_02310, A7C91_02430, A7C91_08765, A7C91_09630.
  3-Phospho-D-glycerate <=> 3-Phospho-D-glyceroyl phosphate. ATP + 3-Phospho-D-glycerate <=> ADP + 3-Phospho-D-glyceroyl phosphate (R01512, EC 2.7.2.3). Catalysed by phosphoglycerate kinase: A7C91_00540.
  3-Phospho-D-glyceroyl phosphate <=> D-Glyceraldehyde 3-phosphate. D-Glyceraldehyde 3-phosphate + Orthophosphate + NAD+ <=> 3-Phospho-D-glyceroyl phosphate + NADH + H+ (R01061, EC 1.2.1.59). Catalysed by glyceraldehyde-3-phosphate dehydrogenase (NAD(P)+) (phosphorylating): A7C91_09215.
  3-Phospho-D-glyceroyl phosphate <=> D-Glyceraldehyde 3-phosphate. D-Glyceraldehyde 3-phosphate + Orthophosphate + NADP+ <=> 3-Phospho-D-glyceroyl phosphate + NADPH + H+ (R01063, EC 1.2.1.59). Catalysed by glyceraldehyde-3-phosphate dehydrogenase (NAD(P)+) (phosphorylating): A7C91_09215.
  D-Glyceraldehyde 3-phosphate <=> Glycerone phosphate (R01015, EC 5.3.1.1). Catalysed by triosephosphate isomerase (TIM): A7C91_03950.
  D-Glyceraldehyde 3-phosphate + Glycerone phosphate <=> D-Fructose 1,6-bisphosphate. D-Fructose 1,6-bisphosphate <=> Glycerone phosphate + D-Glyceraldehyde 3-phosphate (R01068, EC 4.1.2.13). Catalysed by fructose 1,6-bisphosphate aldolase/phosphatase: A7C91_04785; fructose-bisphosphate aldolase, class I: A7C91_00060.
  D-Fructose 1,6-bisphosphate <=> D-Fructose 6-phosphate. D-Fructose 1,6-bisphosphate + H2O <=> D-Fructose 6-phosphate + Orthophosphate (R00762, EC 3.1.3.11). Catalysed by fructose 1,6-bisphosphate aldolase/phosphatase: A7C91_04785.
  D-Erythrose 4-phosphate + Glycerone phosphate <=> Sedoheptulose 1,7-bisphosphate. Sedoheptulose 1,7-bisphosphate <=> Glycerone phosphate + D-Erythrose 4-phosphate (R01829, EC 4.1.2.13). Catalysed by fructose-bisphosphate aldolase, class I: A7C91_00060.
  Glycine <=> L-Serine. 5,10-Methylenetetrahydrofolate + Glycine + H2O <=> Tetrahydrofolate + L-Serine (R00945, EC 2.1.2.1). Catalysed by glycine hydroxymethyltransferase: A7C91_10280.
  Hydroxypyruvate <=> D-Glycerate. D-Glycerate + NAD+ <=> Hydroxypyruvate + NADH + H+ (R01388, EC 1.1.1.26). Catalysed by glyoxylate reductase: A7C91_08880.
  2-Phospho-D-glycerate <=> Phosphoenolpyruvate. 2-Phospho-D-glycerate <=> Phosphoenolpyruvate + H2O (R00658, EC 4.2.1.11). Catalysed by enolase 1/2/3: A7C91_04095, A7C91_06495.
  D-Fructose 6-phosphate <=> alpha-D-Glucose 6-phosphate. alpha-D-Glucose 6-phosphate <=> D-Fructose 6-phosphate (R13199, EC 5.3.1.9). Catalysed by glucose-6-phosphate isomerase, archaeal: A7C91_07110.
  alpha-D-Glucose 6-phosphate <=> beta-D-Glucose 6-phosphate (R02739, EC 5.3.1.9). Catalysed by glucose-6-phosphate isomerase, archaeal: A7C91_07110.
  Coenzyme M 7-mercaptoheptanoylthreonine-phosphate heterodisulfide <=> Coenzyme B + Coenzyme M. Coenzyme B + Coenzyme M + 2 Reduced ferredoxin + 2 CO2 + 2 H+ <=> Coenzyme M 7-mercaptoheptanoylthreonine-phosphate heterodisulfide + 2 Oxidized ferredoxin + 2 Formate (R11944, EC 1.8.98.6). Catalysed by formate dehydrogenase (coenzyme F420) alpha subunit: A7C91_04320, A7C91_06945, A7C91_08750.
  Acetate <=> Acetyl-CoA. ATP + Acetate + CoA <=> AMP + Diphosphate + Acetyl-CoA (R00235, EC 6.2.1.1). Catalysed by acetyl-CoA synthetase: A7C91_04870.
  Maleic acid <=> Fumarate (R01087, EC 5.2.1.1). Catalysed by maleate isomerase: A7C91_00640.
  D-Glyceraldehyde <=> D-Glycerate. D-Glyceraldehyde + H2O + Oxidized ferredoxin <=> D-Glycerate + H+ + Reduced ferredoxin (R08571, EC 1.2.7.5). Catalysed by aldehyde:ferredoxin oxidoreductase: A7C91_08235, A7C91_09885.
  Acetate <=> Acetyl-CoA. ATP + Acetate + CoA <=> ADP + Acetyl-CoA + Orthophosphate (R00229, EC 6.2.1.13). Catalysed by acetate---CoA ligase (ADP-forming) subunit alpha: A7C91_00590, A7C91_00980, A7C91_02185, A7C91_03800; acetate---CoA ligase (ADP-forming) subunit beta: A7C91_00595, A7C91_07630.
  Glycolate <=> Glyoxylate. Glycolate + NAD+ <=> Glyoxylate + NADH + H+ (R00717, EC 1.1.1.26). Catalysed by glyoxylate reductase: A7C91_08880.
  Pyruvate <=> Phosphoenolpyruvate. ATP + Pyruvate <=> ADP + Phosphoenolpyruvate (R00200, EC 2.7.1.40). Catalysed by pyruvate kinase: A7C91_10110.
  Oxaloacetate <=> Phosphoenolpyruvate. GTP + Oxaloacetate <=> GDP + Phosphoenolpyruvate + CO2 (R00431, EC 4.1.1.32). Catalysed by phosphoenolpyruvate carboxykinase (GTP): A7C91_07415.
  Oxaloacetate <=> Phosphoenolpyruvate. ITP + Oxaloacetate <=> IDP + Phosphoenolpyruvate + CO2 (R00726, EC 4.1.1.32). Catalysed by phosphoenolpyruvate carboxykinase (GTP): A7C91_07415.
  L-Glutamate <=> L-Glutamine. 2 L-Glutamate + NADP+ <=> L-Glutamine + 2-Oxoglutarate + NADPH + H+ (R00114, EC 1.4.1.13). Catalysed by glutamate synthase (NADPH) small chain: A7C91_02310, A7C91_02430, A7C91_08765, A7C91_09630.
  L-Glutamate <=> 2-Oxoglutarate. L-Glutamate + NAD+ + H2O <=> 2-Oxoglutarate + Ammonia + NADH + H+ (R00243, EC 1.4.1.3). Catalysed by glutamate dehydrogenase (NAD(P)+): A7C91_06760.
  4-Aminobutanoate <=> Succinate semialdehyde. 4-Aminobutanoate + 2-Oxoglutarate <=> Succinate semialdehyde + L-Glutamate (R01648, EC 2.6.1.19). Catalysed by 4-aminobutyrate aminotransferase: A7C91_04125.
  L-Glutamate <=> L-Glutamyl-tRNA(Glu). tRNA(Glu) + L-Glutamate + ATP <=> L-Glutamyl-tRNA(Glu) + Diphosphate + AMP (R05578, EC 6.1.1.17). Catalysed by glutamyl-tRNA synthetase: A7C91_07430.
  3-Phospho-D-glycerate <=> 3-Phosphonooxypyruvate. 3-Phospho-D-glycerate + NAD+ <=> 3-Phosphonooxypyruvate + NADH + H+ (R01513, EC 1.1.1.95). Catalysed by D-3-phosphoglycerate dehydrogenase / 2-oxoglutarate reductase: A7C91_04975.
  D-Glyceraldehyde 3-phosphate <=> 3-Phospho-D-glycerate. D-Glyceraldehyde 3-phosphate + H2O + 2 Oxidized ferredoxin <=> 3-Phospho-D-glycerate + 2 H+ + 2 Reduced ferredoxin (R07159, EC 1.2.7.6). Catalysed by glyceraldehyde-3-phosphate dehydrogenase (ferredoxin): A7C91_04780.
  D-Ribose 5-phosphate <=> 5-Phospho-alpha-D-ribose 1-diphosphate. ATP + D-Ribose 5-phosphate <=> AMP + 5-Phospho-alpha-D-ribose 1-diphosphate (R01049, EC 2.7.6.1). Catalysed by ribose-phosphate pyrophosphokinase: A7C91_02630.
  Glutaconyl-1-CoA <=> Crotonoyl-CoA. Glutaconyl-1-CoA <=> Crotonoyl-CoA + CO2 (R03028, EC 1.3.8.6, 7.2.4.5). Catalysed by carboxybiotin decarboxylase: A7C91_06125; glutaconyl-CoA/methylmalonyl-CoA decarboxylase subunit gamma: A7C91_06130; glutaconyl-CoA/methylmalonyl-CoA decarboxylase subunit delta: A7C91_06135.
  L-Serine <=> 5,10-Methylenetetrahydromethanopterin. L-Serine + 5,6,7,8-Tetrahydromethanopterin <=> 5,10-Methylenetetrahydromethanopterin + Glycine + H2O (R09099, EC 2.1.2.1). Catalysed by glycine hydroxymethyltransferase: A7C91_10280.
  2-Phospho-D-glycerate <=> 3-Phospho-D-glycerate (R01518, EC 5.4.2.12). Catalysed by 2,3-bisphosphoglycerate-independent phosphoglycerate mutase: A7C91_08225.
  alpha-D-Glucose 6-phosphate <=> beta-D-Fructose 6-phosphate (R02740, EC 5.3.1.9). Catalysed by glucose-6-phosphate isomerase, archaeal: A7C91_07110.
  4-Hydroxybenzoate <=> Phenol. 4-Hydroxybenzoate <=> Phenol + CO2 (R01238, EC 4.1.1.61). Catalysed by flavin prenyltransferase: A7C91_09335.
  Formate <=> CO2. Formate + NAD+ <=> H+ + CO2 + NADH (R00519, EC 1.17.1.9). Catalysed by formate dehydrogenase iron-sulfur subunit: A7C91_06950, A7C91_08755.
  Formate <=> CO2. Formate + Coenzyme F420 <=> CO2 + Reduced coenzyme F420 (R10797, EC 1.17.98.3). Catalysed by formate dehydrogenase (coenzyme F420) alpha subunit: A7C91_04320, A7C91_06945, A7C91_08750.
  Coenzyme F420 <=> Reduced coenzyme F420. Coenzyme F420 + Hydrogen <=> Reduced coenzyme F420 (R03025, EC 1.12.98.1). Catalysed by coenzyme F420 hydrogenase subunit alpha: A7C91_04340; coenzyme F420 hydrogenase subunit beta: A7C91_04330; coenzyme F420 hydrogenase subunit gamma: A7C91_04335.
  L-Aspartate 4-semialdehyde <=> (2S,4S)-4-Hydroxy-2,3,4,5-tetrahydrodipicolinate. L-Aspartate 4-semialdehyde + Pyruvate <=> (2S,4S)-4-Hydroxy-2,3,4,5-tetrahydrodipicolinate + H2O (R10147, EC 4.3.3.7). Catalysed by 4-hydroxy-tetrahydrodipicolinate synthase: A7C91_08570.
  Ammonia <=> L-Glutamine. ATP + L-Glutamate + Ammonia <=> ADP + Orthophosphate + L-Glutamine (R00253, EC 6.3.1.2). Catalysed by glutamine synthetase: A7C91_03230.
  Polysulfide <=> Polysulfide + Hydrogen sulfide. Hydrogen + Polysulfide(n) <=> Hydrogen sulfide + Polysulfide(n-1) (R10390, EC 1.12.98.4). Catalysed by sulfhydrogenase subunit alpha: A7C91_06185, A7C91_08725; sulfhydrogenase subunit delta: A7C91_06190, A7C91_08730; sulfhydrogenase subunit gamma (sulfur reductase): A7C91_06195, A7C91_08735; sulfhydrogenase subunit beta (sulfur reductase): A7C91_06200, A7C91_08740.
  Hydrogen sulfide <=> Sulfur. Hydrogen sulfide + NAD+ <=> Sulfur + NADH + H+ (R10419, EC 1.8.1.18). Catalysed by CoA-dependent NAD(P)H sulfur oxidoreductase: A7C91_06865.
  Hydrogen sulfide <=> Sulfur. Hydrogen sulfide + NADP+ <=> Sulfur + NADPH + H+ (R10438, EC 1.8.1.18). Catalysed by CoA-dependent NAD(P)H sulfur oxidoreductase: A7C91_06865.
  Carbamoyl phosphate <=> Ammonia + CO2. ATP + Ammonia + HCO3- <=> ADP + Carbamoyl phosphate + H2O (R00150, EC 2.7.2.2). Catalysed by carbamate kinase: A7C91_04750.
  O-Phospho-L-serine <=> L-Serine. O-Phospho-L-serine + H2O <=> L-Serine + Orthophosphate (R00582, EC 3.1.3.3). Catalysed by phosphoserine phosphatase: A7C91_01235, A7C91_01310.
  D-Fructose 1-phosphate <=> Glycerone phosphate. D-Fructose 1-phosphate <=> Glycerone phosphate + D-Glyceraldehyde (R02568, EC 4.1.2.13). Catalysed by fructose 1,6-bisphosphate aldolase/phosphatase: A7C91_04785; fructose-bisphosphate aldolase, class I: A7C91_00060.
  D-Glucose 1-phosphate <=> alpha-D-Glucose 6-phosphate (R00959, EC 5.4.2.2). Catalysed by phosphomannomutase / phosphoglucomutase: A7C91_07140.
  Benzoyl phosphate <=> Benzoate. Benzoyl phosphate + H2O <=> Benzoate + Orthophosphate (R01421, EC 3.6.1.7). Catalysed by acylphosphatase: A7C91_04825.
  O-Phospho-L-homoserine <=> L-Threonine. O-Phospho-L-homoserine + H2O <=> L-Threonine + Orthophosphate (R01466, EC 4.2.3.1). Catalysed by threonine synthase: A7C91_01610, A7C91_02755, A7C91_06780.
  L-Homoserine <=> L-Aspartate 4-semialdehyde. L-Homoserine + NAD+ <=> L-Aspartate 4-semialdehyde + NADH + H+ (R01773, EC 1.1.1.3). Catalysed by homoserine dehydrogenase: A7C91_06115.
  L-Homoserine <=> L-Aspartate 4-semialdehyde. L-Homoserine + NADP+ <=> L-Aspartate 4-semialdehyde + NADPH + H+ (R01775, EC 1.1.1.3). Catalysed by homoserine dehydrogenase: A7C91_06115.
  N-Succinyl-LL-2,6-diaminoheptanedioate <=> LL-2,6-Diaminoheptanedioate. N-Succinyl-LL-2,6-diaminoheptanedioate + H2O <=> Succinate + LL-2,6-Diaminoheptanedioate (R02734, EC 3.5.1.18). Catalysed by succinyl-diaminopimelate desuccinylase: A7C91_03145.
  L-Fuculose 1-phosphate <=> (S)-Lactaldehyde + Glycerone phosphate. L-Fuculose 1-phosphate <=> Glycerone phosphate + (S)-Lactaldehyde (R02262, EC 4.1.2.17). Catalysed by L-fuculose-phosphate aldolase: A7C91_04575.
  O-Phospho-L-serine <=> 3-Phosphonooxypyruvate. O-Phospho-L-serine + 2-Oxoglutarate <=> 3-Phosphonooxypyruvate + L-Glutamate (R04173, EC 2.6.1.52). Catalysed by phosphoserine transaminase: A7C91_06230.
  2,4-Diamino-6-nitrotoluene <=> 2,4-Diamino-6-hydroxylaminotoluene (R08034, EC 1.2.7.1). Catalysed by pyruvate ferredoxin oxidoreductase alpha subunit: porA; pyruvate ferredoxin oxidoreductase beta subunit: A7C91_04880; pyruvate ferredoxin oxidoreductase delta subunit: porD; 2-oxoisovalerate/pyruvate ferredoxin oxidoreductase gamma subunit: A7C91_04910.

Name of this pathway: Microbial metabolism in diverse environments - Thermococcus piezophilus
KEGG pathway tpie01120
Class: Pathway map

Modules complete in this genome
  Pentose phosphate pathway, archaea, fructose-6P => ribose-5P (M00580)
  Sulfur reduction, sulfur => sulfide (M00986)
